Biosynthesis of secondary metabolites - Alicyclobacillus fastidiosus (part 2 of 2)
KEGG pathway afas01110
Organism: Alicyclobacillus fastidiosus (Prokaryotes > Bacteria > Bacilli > Alicyclobacillus)
The steps and any description are KEGG's general ones. This genome's genes are matched to them by orthology.

## Further reactions
Acetyl-CoA <=> Malonyl-CoA. ATP + Acetyl-CoA + HCO3- <=> ADP + Orthophosphate + Malonyl-CoA (R00742, EC 6.4.1.2). Catalysed by acetyl-CoA carboxylase, biotin carboxylase subunit: NZD89_11230, accC (NZD89_13435); acetyl-CoA carboxylase carboxyl transferase subunit alpha: NZD89_05540; acetyl-CoA carboxylase carboxyl transferase subunit beta: accD (NZD89_05535); acetyl-CoA carboxylase biotin carboxyl carrier protein: NZD89_11235, accB (NZD89_13430).
Acetaldehyde <=> Acetate. Acetaldehyde + NAD+ + H2O <=> Acetate + NADH + H+ (R00710, EC 1.2.1.3). Catalysed by aldehyde dehydrogenase (NAD+): NZD89_04505, NZD89_12290.
Acetate <=> Acetyl-CoA. ATP + Acetate + CoA <=> AMP + Diphosphate + Acetyl-CoA (R00235, EC 6.2.1.1). Catalysed by acetyl-CoA synthetase: NZD89_06230, acs (NZD89_19290).
Propanoyl-CoA + Acetyl-CoA <=> 2-Methylacetoacetyl-CoA. Propanoyl-CoA + Acetyl-CoA <=> CoA + 2-Methylacetoacetyl-CoA (R00927, EC 2.3.1.16). Catalysed by acetyl-CoA acyltransferase: NZD89_21230.
cis-beta-D-Glucosyl-2-hydroxycinnamate <=> cis-2-Hydroxycinnamate. cis-beta-D-Glucosyl-2-hydroxycinnamate + H2O <=> cis-2-Hydroxycinnamate + D-Glucose (R04998, EC 3.2.1.21). Catalysed by beta-glucosidase: bglX (NZD89_24555); beta-glucosidase: NZD89_03905.
Malonyl-CoA <=> Dodecanoyl-[acyl-carrier protein]. Malonyl-CoA + Acetyl-CoA <=> Dodecanoyl-[acyl-carrier protein] (R11671). Catalysed by 3-oxoacyl-[acyl-carrier protein] reductase: NZD89_00345, NZD89_06790, NZD89_08520, NZD89_09700, NZD89_10030, NZD89_15140, fabG (NZD89_18825), fabG (NZD89_19220), NZD89_24005; enoyl-[acyl-carrier protein] reductase I: fabI (NZD89_21535); [acyl-carrier-protein] S-malonyltransferase: fabD.
L-Aspartate <=> Oxaloacetate. L-Aspartate + 2-Oxoglutarate <=> Oxaloacetate + L-Glutamate (R00355, EC 2.6.1.1). Catalysed by aspartate aminotransferase: NZD89_27390.
Phosphoenolpyruvate + Glycerone <=> Pyruvate + Glycerone phosphate (R01012, EC 2.7.1.121). Catalysed by phosphoenolpyruvate---glycerone phosphotransferase subunit DhaK: NZD89_23650, NZD89_26885, NZD89_28425.
Pyruvate <=> Phosphoenolpyruvate. ATP + Pyruvate <=> ADP + Phosphoenolpyruvate (R00200, EC 2.7.1.40). Catalysed by pyruvate kinase: pyk (NZD89_05545).
Pyruvate <=> Acetyl-CoA. Pyruvate + CoA + NAD+ <=> Acetyl-CoA + CO2 + NADH + H+ (R00209, EC 1.2.1.104). Catalysed by pyruvate dehydrogenase E1 component subunit alpha: pdhA (NZD89_14905), pdhA (NZD89_25540); pyruvate dehydrogenase E1 component subunit beta: NZD89_14910, NZD89_25545; dihydrolipoyl dehydrogenase: lpdA; pyruvate dehydrogenase E2 component (dihydrolipoyllysine-residue acetyltransferase): NZD89_05965, NZD89_14915, NZD89_25550.
4-Coumarate <=> 4-Hydroxystyrene. 4-Coumarate <=> 4-Hydroxystyrene + CO2 (R02952, EC 4.1.1.102). Catalysed by flavin prenyltransferase: NZD89_12660, NZD89_16940, NZD89_19800.
L-Tyrosine <=> 3-(4-Hydroxyphenyl)pyruvate. L-Tyrosine + 2-Oxoglutarate <=> 3-(4-Hydroxyphenyl)pyruvate + L-Glutamate (R00734, EC 2.6.1.1, 2.6.1.9). Catalysed by aspartate aminotransferase: NZD89_27390; histidinol-phosphate aminotransferase: hisC.
Dimethylallyl diphosphate <=> tRNA containing 6-isopentenyladenosine. Dimethylallyl diphosphate + tRNA adenine <=> Diphosphate + tRNA containing 6-isopentenyladenosine (R01122, EC 2.5.1.75). Catalysed by tRNA dimethylallyltransferase: miaA (NZD89_17260).
Dimethylallyl diphosphate <=> 1-Hydroxy-2-methyl-2-butenyl 4-diphosphate. Dimethylallyl diphosphate + 2 Oxidized ferredoxin + H2O <=> 1-Hydroxy-2-methyl-2-butenyl 4-diphosphate + 2 Reduced ferredoxin + 2 H+ (R08210, EC 1.17.7.4). Catalysed by 4-hydroxy-3-methylbut-2-en-1-yl diphosphate reductase: NZD89_21370.
L-Valine <=> 3-Methyl-2-oxobutanoic acid. L-Valine + H2O + NAD+ <=> 3-Methyl-2-oxobutanoic acid + Ammonia + NADH + H+ (R01434, EC 1.4.1.9). Catalysed by leucine dehydrogenase: NZD89_13645.
L-Isoleucine <=> (S)-3-Methyl-2-oxopentanoic acid. L-Isoleucine + NAD+ + H2O <=> (S)-3-Methyl-2-oxopentanoic acid + Ammonia + NADH + H+ (R02196, EC 1.4.1.9). Catalysed by leucine dehydrogenase: NZD89_13645.
2-Oxoglutarate <=> Succinyl-CoA. 2-Oxoglutarate + CoA + NAD+ <=> Succinyl-CoA + CO2 + NADH + H+ (R08549, EC 1.2.1.105). Catalysed by 2-oxoglutarate dehydrogenase E1 component: NZD89_09595; dihydrolipoyl dehydrogenase: lpdA; 2-oxoglutarate dehydrogenase E2 component (dihydrolipoamide succinyltransferase): odhB (NZD89_09600).
L-Glutamate <=> 2-Oxoglutarate. 2 L-Glutamate + NADP+ <=> L-Glutamine + 2-Oxoglutarate + NADPH + H+ (R00114, EC 1.4.1.13). Catalysed by glutamate synthase (NADPH) large chain: NZD89_19340.
L-Glutamate <=> L-Glutamyl 5-phosphate. ATP + L-Glutamate <=> ADP + L-Glutamyl 5-phosphate (R00239, EC 2.7.2.11). Catalysed by glutamate 5-kinase: proB (NZD89_07245).
L-Glutamate <=> N-Acetyl-L-glutamate. Acetyl-CoA + L-Glutamate <=> CoA + N-Acetyl-L-glutamate (R00259, EC 2.3.1.1). Catalysed by amino-acid N-acetyltransferase: NZD89_19345; glutamate N-acetyltransferase / amino-acid N-acetyltransferase: argJ (NZD89_16270).
Uroporphyrinogen I <=> Coproporphyrinogen I. Uroporphyrinogen I <=> Coproporphyrinogen I + 4 CO2 (R04972, EC 4.1.1.37). Catalysed by uroporphyrinogen decarboxylase: hemE.
Heme <=> Heme O. Heme + H2O + trans,trans-Farnesyl diphosphate <=> Heme O + Diphosphate (R07411, EC 2.5.1.141). Catalysed by heme o synthase: cyoE (NZD89_21910).
Heme O <=> Heme A. Heme O + H2O + 2 Acceptor <=> Heme A + 2 Reduced acceptor (R07412, EC 1.17.99.9). Catalysed by heme a synthase: NZD89_25420.
3-Phospho-D-glycerate <=> 3-Phospho-D-glyceroyl phosphate. ATP + 3-Phospho-D-glycerate <=> ADP + 3-Phospho-D-glyceroyl phosphate (R01512, EC 2.7.2.3). Catalysed by phosphoglycerate kinase: NZD89_25015.
3-Phospho-D-glycerate <=> 3-Phosphonooxypyruvate. 3-Phospho-D-glycerate + NAD+ <=> 3-Phosphonooxypyruvate + NADH + H+ (R01513, EC 1.1.1.95). Catalysed by D-3-phosphoglycerate dehydrogenase / 2-oxoglutarate reductase: serA (NZD89_19315).
L-Serine <=> Pyruvate. L-Serine <=> Pyruvate + Ammonia (R00220, EC 4.3.1.19). Catalysed by threonine dehydratase: ilvA (NZD89_12980), eutB (NZD89_16195).
O-Phospho-L-serine <=> 3-Phosphonooxypyruvate. O-Phospho-L-serine + 2-Oxoglutarate <=> 3-Phosphonooxypyruvate + L-Glutamate (R04173, EC 2.6.1.52). Catalysed by phosphoserine aminotransferase: serC (NZD89_19310).
L-Cystathionine <=> L-Homocysteine. L-Cystathionine + H2O <=> L-Homocysteine + Ammonia + Pyruvate (R01286, EC 4.4.1.13). Catalysed by cysteine-S-conjugate beta-lyase: NZD89_13060.
L-Homocysteine <=> L-Methionine. 5-Methyltetrahydrofolate + L-Homocysteine <=> Tetrahydrofolate + L-Methionine (R00946, EC 2.1.1.13). Catalysed by 5-methyltetrahydrofolate--homocysteine methyltransferase: metH (NZD89_17065); methionine synthase / methylenetetrahydrofolate reductase (NADH): NZD89_17060.
2-(2'-Methylthio)ethylmalic acid <=> 3-(2'-Methylthio)ethylmalic acid (R08620, EC 4.2.1.170). Catalysed by 3-isopropylmalate/(R)-2-methylmalate dehydratase large subunit: leuC.
2-Oxo-5-methylthiopentanoic acid <=> Homomethionine. 2-Oxo-5-methylthiopentanoic acid + L-Amino acid <=> Homomethionine + 2-Oxo acid (R08622, EC 2.6.1.-). Catalysed by branched-chain amino acid aminotransferase: ilvE.
D-Glycerate <=> 2-Phospho-D-glycerate. D-Glycerate + ATP <=> 2-Phospho-D-glycerate + ADP (R08572, EC 2.7.1.165). Catalysed by glycerate 2-kinase: NZD89_07280.
2-Phospho-D-glycerate <=> Phosphoenolpyruvate. 2-Phospho-D-glycerate <=> Phosphoenolpyruvate + H2O (R00658, EC 4.2.1.11). Catalysed by enolase 1/2/3: eno (NZD89_25000).
2-Phospho-D-glycerate <=> 3-Phospho-D-glycerate (R01518, EC 5.4.2.11, 5.4.2.12). Catalysed by 2,3-bisphosphoglycerate-dependent phosphoglycerate mutase: NZD89_15440; 2,3-bisphosphoglycerate-independent phosphoglycerate mutase: gpmI (NZD89_25005).
Ammonia <=> L-Glutamine. L-Glutamine + H2O <=> L-Glutamate + Ammonia (R00256, EC 3.5.1.2, 6.3.5.5). Catalysed by carbamoyl-phosphate synthase large subunit: carB; carbamoyl-phosphate synthase small subunit: carA; phosphoribosylformylglycinamidine synthase subunit PurQ / glutaminase: purQ (NZD89_26080).
L-Proline <=> (S)-1-Pyrroline-5-carboxylate. L-Proline + NAD+ <=> (S)-1-Pyrroline-5-carboxylate + NADH + H+ (R01248, EC 1.5.1.2). Catalysed by pyrroline-5-carboxylate reductase: proC (NZD89_04045), proC (NZD89_22275).
L-Proline <=> (S)-1-Pyrroline-5-carboxylate. L-Proline + NADP+ <=> (S)-1-Pyrroline-5-carboxylate + NADPH + H+ (R01251, EC 1.5.1.2). Catalysed by pyrroline-5-carboxylate reductase: proC.
L-Proline <=> (S)-1-Pyrroline-5-carboxylate. L-Proline + Quinone <=> (S)-1-Pyrroline-5-carboxylate + Hydroquinone (R01253, EC 1.5.5.2). Catalysed by proline dehydrogenase: NZD89_21365.
ATP + Glycerol <=> ADP + sn-Glycerol 3-phosphate (R00847, EC 2.7.1.30). Catalysed by glycerol kinase: glpK (NZD89_16350).
Links D-Glyceraldehyde and D-Glycerate. D-Glyceraldehyde + NAD+ + H2O <=> D-Glycerate + NADH + H+ (R01752, EC 1.2.1.3). Catalysed by aldehyde dehydrogenase (NAD+): NZD89_04505, NZD89_12290.
CDP-diacylglycerol <=> Phosphatidylserine. CDP-diacylglycerol + L-Serine <=> CMP + Phosphatidylserine (R01800, EC 2.7.8.8). Catalysed by CDP-diacylglycerol---serine O-phosphatidyltransferase: pssA (NZD89_01665).
Phosphatidate <=> CDP-diacylglycerol. CTP + Phosphatidate <=> Diphosphate + CDP-diacylglycerol (R01799, EC 2.7.7.41). Catalysed by phosphatidate cytidylyltransferase: NZD89_17555.
Phosphatidylcholine <=> 1,2-Diacyl-sn-glycerol. Phosphatidylcholine + H2O <=> 1,2-Diacyl-sn-glycerol + Choline phosphate (R01312, EC 3.1.4.3). Catalysed by phospholipase C: NZD89_22675.
Links 1,2-Diacyl-sn-glycerol and Sulfoquinovosyldiacylglycerol. UDP-6-sulfoquinovose + 1,2-Diacyl-sn-glycerol <=> Sulfoquinovosyldiacylglycerol + UDP (R06867). Catalysed by sulfoquinovosyltransferase: NZD89_18885.
Phosphatidylethanolamine <=> 1,2-Diacyl-sn-glycerol. Phosphatidylethanolamine + H2O <=> 1,2-Diacyl-sn-glycerol + Ethanolamine phosphate (R02052, EC 3.1.4.3). Catalysed by phospholipase C: NZD89_22675.
ADP <=> ATP. ATP + NDP <=> ADP + Nucleoside triphosphate (R00331, EC 2.7.4.6). Catalysed by nucleoside-diphosphate kinase: ndk (NZD89_14515).
L-Ornithine <=> L-Glutamate 5-semialdehyde. L-Ornithine + 2-Oxoglutarate <=> L-Glutamate 5-semialdehyde + L-Glutamate (R00667, EC 2.6.1.13). Catalysed by ornithine--oxo-acid transaminase: NZD89_16335, NZD89_21905, NZD89_23550.
L-Glutamate 5-semialdehyde <=> L-Glutamyl 5-phosphate. L-Glutamate 5-semialdehyde + Orthophosphate + NADP+ <=> L-Glutamyl 5-phosphate + NADPH + H+ (R03313, EC 1.2.1.41). Catalysed by glutamate-5-semialdehyde dehydrogenase: NZD89_07250.
N-Acetyl-L-glutamate 5-semialdehyde <=> N-Acetyl-L-glutamate 5-phosphate. N-Acetyl-L-glutamate 5-semialdehyde + Orthophosphate + NADP+ <=> N-Acetyl-L-glutamate 5-phosphate + NADPH + H+ (R03443, EC 1.2.1.38). Catalysed by N-acetyl-gamma-glutamyl-phosphate reductase: argC (NZD89_19360).
S-Adenosylmethioninamine + Putrescine <=> Spermidine. S-Adenosylmethioninamine + Putrescine <=> 5'-Methylthioadenosine + Spermidine (R01920, EC 2.5.1.16). Catalysed by spermidine synthase: speE (NZD89_27380).
sn-Glycerol 3-phosphate <=> Glycerone phosphate. sn-Glycerol 3-phosphate + NAD+ <=> Glycerone phosphate + NADH + H+ (R00842, EC 1.1.1.94). Catalysed by glycerol-3-phosphate dehydrogenase (NAD(P)+): NZD89_14475.
sn-Glycerol 3-phosphate <=> Glycerone phosphate. sn-Glycerol 3-phosphate + NADP+ <=> Glycerone phosphate + NADPH + H+ (R00844, EC 1.1.1.94). Catalysed by glycerol-3-phosphate dehydrogenase (NAD(P)+): NZD89_14475.
sn-Glycerol 3-phosphate <=> Glycerone phosphate. sn-Glycerol 3-phosphate + FAD <=> Glycerone phosphate + FADH2 (R00848, EC 1.1.5.3). Catalysed by glycerol-3-phosphate dehydrogenase: NZD89_16345.
sn-Glycerol 3-phosphate <=> 1-Acyl-sn-glycerol 3-phosphate. Acyl phosphate + sn-Glycerol 3-phosphate <=> 1-Acyl-sn-glycerol 3-phosphate + Orthophosphate (R12241, EC 2.3.1.275). Catalysed by acyl phosphate:glycerol-3-phosphate acyltransferase: plsY (NZD89_14470).
D-Ribulose 5-phosphate <=> D-Xylulose 5-phosphate (R01529, EC 5.1.3.1). Catalysed by ribulose-phosphate 3-epimerase: rpe (NZD89_18935).
2-Polyprenyl-6-methoxy-1,4-benzoquinone <=> 2-Polyprenyl-3-methyl-6-methoxy-1,4-benzoquinone. 2-Polyprenyl-6-methoxy-1,4-benzoquinone + S-Adenosyl-L-methionine <=> 2-Polyprenyl-3-methyl-6-methoxy-1,4-benzoquinone + S-Adenosyl-L-homocysteine (R08774). Catalysed by demethylmenaquinone methyltransferase / 2-methoxy-6-polyprenyl-1,4-benzoquinol methylase: NZD89_14505.
D-Fructose 6-phosphate <=> D-Fructose 1,6-bisphosphate. ATP + D-Fructose 6-phosphate <=> ADP + D-Fructose 1,6-bisphosphate (R00756, EC 2.7.1.11). Catalysed by 6-phosphofructokinase 1: pfkA (NZD89_09640).
D-Fructose 1,6-bisphosphate <=> Glycerone phosphate + D-Glyceraldehyde 3-phosphate (R01068, EC 4.1.2.13). Catalysed by fructose-bisphosphate aldolase, class I: NZD89_09645.
D-Glyceraldehyde 3-phosphate <=> Glycerone phosphate (R01015, EC 5.3.1.1). Catalysed by triosephosphate isomerase (TIM): tpiA (NZD89_25010).
D-Glyceraldehyde 3-phosphate <=> 3-Phospho-D-glyceroyl phosphate. D-Glyceraldehyde 3-phosphate + Orthophosphate + NAD+ <=> 3-Phospho-D-glyceroyl phosphate + NADH + H+ (R01061, EC 1.2.1.12, 1.2.1.59). Catalysed by glyceraldehyde 3-phosphate dehydrogenase (phosphorylating): gap (NZD89_07440); glyceraldehyde-3-phosphate dehydrogenase (NAD(P)+) (phosphorylating): gap (NZD89_04725).
D-Glyceraldehyde 3-phosphate <=> 3-Phospho-D-glyceroyl phosphate. D-Glyceraldehyde 3-phosphate + Orthophosphate + NADP+ <=> 3-Phospho-D-glyceroyl phosphate + NADPH + H+ (R01063, EC 1.2.1.59). Catalysed by glyceraldehyde-3-phosphate dehydrogenase (NAD(P)+) (phosphorylating): gap.
D-Glyceraldehyde 3-phosphate + D-Fructose 6-phosphate <=> D-Erythrose 4-phosphate + D-Xylulose 5-phosphate. D-Fructose 6-phosphate + D-Glyceraldehyde 3-phosphate <=> D-Erythrose 4-phosphate + D-Xylulose 5-phosphate (R01067, EC 2.2.1.1). Catalysed by transketolase: tkt (NZD89_21820).
D-Glyceraldehyde 3-phosphate + Sedoheptulose 7-phosphate <=> D-Xylulose 5-phosphate + D-Ribose 5-phosphate. Sedoheptulose 7-phosphate + D-Glyceraldehyde 3-phosphate <=> D-Ribose 5-phosphate + D-Xylulose 5-phosphate (R01641, EC 2.2.1.1). Catalysed by transketolase: tkt.
D-Ribose 5-phosphate <=> 5-Phospho-alpha-D-ribose 1-diphosphate. ATP + D-Ribose 5-phosphate <=> AMP + 5-Phospho-alpha-D-ribose 1-diphosphate (R01049, EC 2.7.6.1). Catalysed by ribose-phosphate pyrophosphokinase: NZD89_01435.
D-Ribose 5-phosphate <=> D-Ribulose 5-phosphate (R01056, EC 5.3.1.6). Catalysed by ribose 5-phosphate isomerase A: rpiA (NZD89_12885); ribose 5-phosphate isomerase B: rpiB (NZD89_23655), rpiB (NZD89_28420).
D-Glyceraldehyde 3-phosphate + Sedoheptulose 7-phosphate <=> D-Erythrose 4-phosphate + D-Fructose 6-phosphate. Sedoheptulose 7-phosphate + D-Glyceraldehyde 3-phosphate <=> D-Erythrose 4-phosphate + D-Fructose 6-phosphate (R08575, EC 2.2.1.2). Catalysed by transaldolase: fsa (NZD89_18340), fsa (NZD89_27305), tal (NZD89_28735).
D-Fructose 6-phosphate <=> D-Fructose 1,6-bisphosphate. D-Fructose 1,6-bisphosphate + H2O <=> D-Fructose 6-phosphate + Orthophosphate (R00762, EC 3.1.3.11). Catalysed by fructose-1,6-bisphosphatase II: glpX (NZD89_21840).
2-Oxoadipate <=> Glutaryl-CoA. 2-Oxoadipate + CoA + NAD+ <=> Glutaryl-CoA + CO2 + NADH + H+ (R01933, EC 1.2.1.-). Catalysed by dihydrolipoyl dehydrogenase: lpdA; 2-oxoglutarate dehydrogenase E2 component (dihydrolipoamide succinyltransferase): odhB.
Indole <=> L-Tryptophan. L-Serine + Indole <=> L-Tryptophan + H2O (R00674, EC 4.2.1.20). Catalysed by tryptophan synthase alpha chain: trpA; tryptophan synthase beta chain: trpB.
S-Adenosyl-L-methionine <=> S-Adenosylmethioninamine. S-Adenosyl-L-methionine + H+ <=> S-Adenosylmethioninamine + CO2 (R00178, EC 4.1.1.50). Catalysed by S-adenosylmethionine decarboxylase: speD (NZD89_07885).
L-Arginine <=> Urea + L-Ornithine. L-Arginine + H2O <=> L-Ornithine + Urea (R00551, EC 3.5.3.1). Catalysed by arginase: rocF (NZD89_01990), rocF (NZD89_16330), rocF (NZD89_23560).
L-Arginine <=> Agmatine. L-Arginine <=> Agmatine + CO2 (R00566, EC 4.1.1.19). Catalysed by arginine decarboxylase: NZD89_05760, NZD89_21065.
Agmatine <=> Putrescine. Agmatine + H2O <=> Putrescine + Urea (R01157, EC 3.5.3.11). Catalysed by agmatinase: speB (NZD89_20070), speB (NZD89_27375).
Propanoyl-CoA <=> (S)-Methylmalonyl-CoA. ATP + Propanoyl-CoA + HCO3- <=> ADP + Orthophosphate + (S)-Methylmalonyl-CoA (R01859, EC 6.4.1.3). Catalysed by propionyl-CoA carboxylase beta subunit: NZD89_13670.
Isocitrate <=> 2-Oxoglutarate. Isocitrate + NAD+ <=> 2-Oxoglutarate + CO2 + NADH + H+ (R00709, EC 1.1.1.41). Catalysed by isocitrate dehydrogenase (NAD+): NZD89_25580.
Isocitrate <=> Oxalosuccinate. Isocitrate + NADP+ <=> Oxalosuccinate + NADPH + H+ (R01899, EC 1.1.1.42). Catalysed by isocitrate dehydrogenase: icd (NZD89_05570).
Oxalosuccinate <=> 2-Oxoglutarate. Oxalosuccinate <=> 2-Oxoglutarate + CO2 (R00268, EC 1.1.1.42). Catalysed by isocitrate dehydrogenase: icd.
(S)-Malate <=> Oxaloacetate. (S)-Malate + Quinone <=> Oxaloacetate + Hydroquinone (R00361, EC 1.1.5.4). Catalysed by malate dehydrogenase (quinone): NZD89_06520.
(S)-Malate <=> Fumarate. (S)-Malate <=> Fumarate + H2O (R01082, EC 4.2.1.2). Catalysed by fumarate hydratase, class I: NZD89_25045; fumarate hydratase subunit alpha: NZD89_12245; fumarate hydratase subunit beta: NZD89_12250.
D-Glucose 1-phosphate <=> alpha-D-Glucose 6-phosphate (R00959, EC 5.4.2.2). Catalysed by phosphoglucomutase: NZD89_04070, NZD89_20135.
alpha-D-Glucose 6-phosphate <=> beta-D-Glucose 6-phosphate (R02739, EC 5.3.1.9). Catalysed by glucose-6-phosphate isomerase: NZD89_18345.
beta-D-Glucose 6-phosphate <=> D-Glucono-1,5-lactone 6-phosphate. beta-D-Glucose 6-phosphate + NADP+ <=> D-Glucono-1,5-lactone 6-phosphate + NADPH + H+ (R02736, EC 1.1.1.363, 1.1.1.49). Catalysed by glucose-6-phosphate 1-dehydrogenase: zwf (NZD89_04215).
6-Phospho-D-gluconate <=> D-Ribulose 5-phosphate. 6-Phospho-D-gluconate + NADP+ <=> D-Ribulose 5-phosphate + CO2 + NADPH + H+ (R01528, EC 1.1.1.44). Catalysed by 6-phosphogluconate dehydrogenase: gndA (NZD89_07065), gnd (NZD89_27455).
6-Phospho-D-gluconate <=> D-Ribulose 5-phosphate. 6-Phospho-D-gluconate + NAD+ <=> D-Ribulose 5-phosphate + CO2 + NADH + H+ (R10221, EC 1.1.1.343). Catalysed by 6-phosphogluconate dehydrogenase: gndA, gnd.
beta-D-Glucose 6-phosphate <=> D-Glucono-1,5-lactone 6-phosphate. beta-D-Glucose 6-phosphate + NAD+ <=> D-Glucono-1,5-lactone 6-phosphate + NADH + H+ (R10907, EC 1.1.1.363). Catalysed by glucose-6-phosphate 1-dehydrogenase: zwf.
alpha-D-Glucose 6-phosphate <=> beta-D-Fructose 6-phosphate (R02740, EC 5.3.1.9). Catalysed by glucose-6-phosphate isomerase: NZD89_18345.
alpha-D-Glucose 6-phosphate <=> D-Fructose 6-phosphate (R13199, EC 5.3.1.9). Catalysed by glucose-6-phosphate isomerase: NZD89_18345.
D-Glucose 1-phosphate <=> D-Glucose 6-phosphate (R08639, EC 5.4.2.2). Catalysed by phosphoglucomutase: NZD89_04070, NZD89_20135.
D-Glucose 6-phosphate <=> D-Glucose. ATP + D-Glucose <=> ADP + D-Glucose 6-phosphate (R00299, EC 2.7.1.2). Catalysed by glucokinase: NZD89_01165, NZD89_06470, NZD89_11010.
D-Glucose 6-phosphate <=> D-Fructose 6-phosphate (R00771, EC 5.3.1.9). Catalysed by glucose-6-phosphate isomerase: NZD89_18345.
1D-myo-Inositol 3-phosphate <=> myo-Inositol. 1D-myo-Inositol 3-phosphate + H2O <=> myo-Inositol + Orthophosphate (R01187, EC 3.1.3.25). Catalysed by myo-inositol-1(or 4)-monophosphatase: NZD89_22280.
myo-Inositol <=> 2,4,6/3,5-Pentahydroxycyclohexanone. myo-Inositol + NAD+ <=> 2,4,6/3,5-Pentahydroxycyclohexanone + NADH + H+ (R01183, EC 1.1.1.18). Catalysed by myo-inositol 2-dehydrogenase / D-chiro-inositol 1-dehydrogenase: NZD89_14300, NZD89_15105.
Starch <=> D-Glucose 1-phosphate. Starch + Orthophosphate <=> Amylose + D-Glucose 1-phosphate (R02111, EC 2.4.1.1). Catalysed by glycogen phosphorylase: glgP (NZD89_06705).
L-Homoserine <=> O-Succinyl-L-homoserine. Succinyl-CoA + L-Homoserine <=> CoA + O-Succinyl-L-homoserine (R01777, EC 2.3.1.46). Catalysed by homoserine O-acetyltransferase/O-succinyltransferase: NZD89_05960; homoserine O-succinyltransferase/O-acetyltransferase: metA (NZD89_11115).
O-Succinyl-L-homoserine <=> Succinate + L-Cystathionine. O-Succinyl-L-homoserine + L-Cysteine <=> L-Cystathionine + Succinate (R03260, EC 2.5.1.48). Catalysed by cystathionine gamma-synthase: NZD89_16175, NZD89_21960.
Succinate <=> Succinyl-CoA. ATP + Succinate + CoA <=> ADP + Orthophosphate + Succinyl-CoA (R00405, EC 6.2.1.5). Catalysed by succinyl-CoA synthetase alpha subunit: sucD (NZD89_17995); succinyl-CoA synthetase beta subunit: sucC (NZD89_18000).
Succinate <=> Fumarate. Quinone + Succinate <=> Hydroquinone + Fumarate (R02164, EC 1.3.5.1). Catalysed by succinate dehydrogenase flavoprotein subunit: sdhA (NZD89_13030); succinate dehydrogenase iron-sulfur subunit: sdhB (NZD89_13035); succinate dehydrogenase cytochrome b subunit: NZD89_13025.
Succinate <=> Succinyl-CoA. Succinyl-CoA + Acetate <=> Acetyl-CoA + Succinate (R10343, EC 2.8.3.18). Catalysed by succinyl-CoA:acetate CoA-transferase: NZD89_23335.
L-Threonine <=> Glycine. L-Threonine <=> Glycine + Acetaldehyde (R00751, EC 4.1.2.48). Catalysed by threonine aldolase: ltaE (NZD89_04720).
L-Threonine <=> 2-Oxobutanoate. L-Threonine <=> 2-Oxobutanoate + Ammonia (R00996, EC 4.3.1.19). Catalysed by threonine dehydratase: ilvA, eutB.
Fe-coproporphyrin III <=> Coproporphyrin III. Fe-coproporphyrin III + 2 H+ <=> Coproporphyrin III + Fe2+ (R11329, EC 4.99.1.9). Catalysed by protoporphyrin/coproporphyrin ferrochelatase: hemH.
Aminofructose 6-phosphate <=> Iminoerythrose 4-phosphate. Aminofructose 6-phosphate + D-Ribose 5-phosphate <=> Iminoerythrose 4-phosphate + Sedoheptulose 7-phosphate (R06590, EC 2.2.1.1). Catalysed by transketolase: tkt.
AMP <=> ADP. ATP + AMP <=> 2 ADP (R00127, EC 2.7.4.3). Catalysed by adenylate kinase: NZD89_01900.
IMP <=> 1-(5'-Phosphoribosyl)-5-formamido-4-imidazolecarboxamide. IMP + H2O <=> 1-(5'-Phosphoribosyl)-5-formamido-4-imidazolecarboxamide (R01127, EC 3.5.4.10). Catalysed by phosphoribosylaminoimidazolecarboxamide formyltransferase / IMP cyclohydrolase: purH (NZD89_26060).
IMP <=> Xanthosine 5'-phosphate. IMP + NAD+ + H2O <=> Xanthosine 5'-phosphate + NADH + H+ (R01130, EC 1.1.1.205). Catalysed by IMP dehydrogenase: guaB (NZD89_00065).
Xanthosine 5'-phosphate <=> Xanthine. Xanthosine 5'-phosphate + Diphosphate <=> Xanthine + 5-Phospho-alpha-D-ribose 1-diphosphate (R02142, EC 2.4.2.22, 2.4.2.8). Catalysed by hypoxanthine phosphoribosyltransferase: hpt (NZD89_01540); xanthine phosphoribosyltransferase: NZD89_27630.
Xanthosine 5'-phosphate <=> Xanthosine. Xanthosine 5'-phosphate + H2O <=> Xanthosine + Orthophosphate (R02719, EC 3.1.3.5). Catalysed by 5'/3'-nucleotidase: surE (NZD89_14800).
Xanthosine <=> Xanthine. Xanthosine + Orthophosphate <=> Xanthine + alpha-D-Ribose 1-phosphate (R02297, EC 2.4.2.1). Catalysed by purine-nucleoside phosphorylase: deoD (NZD89_27465).
L-Asparagine <=> L-Aspartate. L-Asparagine + H2O <=> L-Aspartate + Ammonia (R00485, EC 3.5.1.1). Catalysed by L-asparaginase: NZD89_22120.
Sulfate <=> Adenylyl sulfate. ATP + Sulfate <=> Diphosphate + Adenylyl sulfate (R00529, EC 2.7.7.4). Catalysed by sulfate adenylyltransferase: sat (NZD89_22285).
L-Asparagine <=> L-Aspartate. ATP + L-Aspartate + L-Glutamine + H2O <=> AMP + Diphosphate + L-Asparagine + L-Glutamate (R00578, EC 6.3.5.4). Catalysed by asparagine synthase (glutamine-hydrolysing): asnB (NZD89_01240), asnB (NZD89_24850).
Ethanol <=> Acetaldehyde. Ethanol + NAD+ <=> Acetaldehyde + NADH + H+ (R00754, EC 1.1.1.1). Catalysed by alcohol dehydrogenase: NZD89_00995, NZD89_29125; S-(hydroxymethyl)glutathione dehydrogenase / alcohol dehydrogenase: NZD89_12745.
5-Phosphoribosylamine <=> 5-Phospho-alpha-D-ribose 1-diphosphate. 5-Phosphoribosylamine + Diphosphate + L-Glutamate <=> L-Glutamine + 5-Phospho-alpha-D-ribose 1-diphosphate + H2O (R01072, EC 2.4.2.14). Catalysed by amidophosphoribosyltransferase: purF (NZD89_16275), purF (NZD89_26070).
L-Leucine <=> 4-Methyl-2-oxopentanoate. L-Leucine + H2O + NAD+ <=> 4-Methyl-2-oxopentanoate + Ammonia + NADH + H+ (R01088, EC 1.4.1.9). Catalysed by leucine dehydrogenase: NZD89_13645.
L-Leucine <=> 4-Methyl-2-oxopentanoate. L-Leucine + 2-Oxoglutarate <=> 4-Methyl-2-oxopentanoate + L-Glutamate (R01090, EC 2.6.1.42). Catalysed by branched-chain amino acid aminotransferase: ilvE.
Butanoyl-CoA <=> Crotonoyl-CoA. Butanoyl-CoA + FAD <=> FADH2 + Crotonoyl-CoA (R01175, EC 1.3.8.1, 1.3.8.7). Catalysed by butyryl-CoA dehydrogenase: NZD89_27330; acyl-CoA dehydrogenase: NZD89_00350, NZD89_12220.
alpha-D-Glucose <=> beta-D-Glucose (R01602, EC 5.1.3.3). Catalysed by aldose 1-epimerase: NZD89_07340.
beta-D-Glucose <=> beta-D-Glucose 6-phosphate. ATP + beta-D-Glucose <=> ADP + beta-D-Glucose 6-phosphate (R01600, EC 2.7.1.2). Catalysed by glucokinase: NZD89_01165, NZD89_06470, NZD89_11010.
alpha-D-Glucose <=> alpha-D-Glucose 6-phosphate. ATP + alpha-D-Glucose <=> ADP + alpha-D-Glucose 6-phosphate (R01786, EC 2.7.1.2). Catalysed by glucokinase: NZD89_01165, NZD89_06470, NZD89_11010.
N-Acetylornithine <=> N-Acetyl-L-glutamate 5-semialdehyde. N-Acetylornithine + 2-Oxoglutarate <=> N-Acetyl-L-glutamate 5-semialdehyde + L-Glutamate (R02283, EC 2.6.1.11). Catalysed by acetylornithine/N-succinyldiaminopimelate aminotransferase: NZD89_19350.
Prunasin <=> Mandelonitrile. Prunasin + H2O <=> Mandelonitrile + D-Glucose (R02558, EC 3.2.1.21). Catalysed by beta-glucosidase: bglX; beta-glucosidase: NZD89_03905.
N6-Acetyl-LL-2,6-diaminoheptanedioate <=> LL-2,6-Diaminoheptanedioate. N6-Acetyl-LL-2,6-diaminoheptanedioate + H2O <=> Acetate + LL-2,6-Diaminoheptanedioate (R02733, EC 3.5.1.47). Catalysed by N-acetyldiaminopimelate deacetylase: NZD89_27475.
Prunasin <=> Amygdalin. Prunasin + D-Glucose <=> Amygdalin + H2O (R02985, EC 3.2.1.21). Catalysed by beta-glucosidase: bglX; beta-glucosidase: NZD89_03905.
(S)-3-Hydroxybutanoyl-CoA <=> Crotonoyl-CoA. (S)-3-Hydroxybutanoyl-CoA <=> Crotonoyl-CoA + H2O (R03026, EC 4.2.1.150). Catalysed by short-chain-enoyl-CoA hydratase: NZD89_11245, NZD89_27340.
(S)-2-Methylbutanoyl-CoA <=> 2-Methylbut-2-enoyl-CoA. (S)-2-Methylbutanoyl-CoA + Acceptor <=> 2-Methylbut-2-enoyl-CoA + Reduced acceptor (R03172, EC 1.3.8.1, 1.3.8.7). Catalysed by butyryl-CoA dehydrogenase: NZD89_27330; acyl-CoA dehydrogenase: NZD89_00350, NZD89_12220.
5-Phosphoribosylamine <=> 5'-Phosphoribosylglycinamide. ATP + 5-Phosphoribosylamine + Glycine <=> ADP + Orthophosphate + 5'-Phosphoribosylglycinamide (R04144, EC 6.3.4.13). Catalysed by phosphoribosylamine---glycine ligase: purD (NZD89_26055).
5'-Phosphoribosylglycinamide <=> 5'-Phosphoribosyl-N-formylglycinamide. 10-Formyltetrahydrofolate + 5'-Phosphoribosylglycinamide <=> Tetrahydrofolate + 5'-Phosphoribosyl-N-formylglycinamide (R04325, EC 2.1.2.2). Catalysed by phosphoribosylglycinamide formyltransferase 1: purN (NZD89_25995).
5'-Phosphoribosyl-N-formylglycinamide <=> 2-(Formamido)-N1-(5'-phosphoribosyl)acetamidine. ATP + 5'-Phosphoribosyl-N-formylglycinamide + L-Glutamine + H2O <=> ADP + Orthophosphate + 2-(Formamido)-N1-(5'-phosphoribosyl)acetamidine + L-Glutamate (R04463, EC 6.3.5.3). Catalysed by phosphoribosylformylglycinamidine synthase subunit PurS: purS (NZD89_26085); phosphoribosylformylglycinamidine synthase subunit PurQ / glutaminase: purQ; phosphoribosylformylglycinamidine synthase subunit PurL: purL (NZD89_26075).
2-(Formamido)-N1-(5'-phosphoribosyl)acetamidine <=> Aminoimidazole ribotide. ATP + 2-(Formamido)-N1-(5'-phosphoribosyl)acetamidine <=> ADP + Orthophosphate + Aminoimidazole ribotide (R04208, EC 6.3.3.1). Catalysed by phosphoribosylformylglycinamidine cyclo-ligase: purM (NZD89_26065).
Aminoimidazole ribotide <=> 5-Carboxyamino-1-(5-phospho-D-ribosyl)imidazole. ATP + Aminoimidazole ribotide + HCO3- <=> ADP + Orthophosphate + 5-Carboxyamino-1-(5-phospho-D-ribosyl)imidazole (R07404, EC 6.3.4.18). Catalysed by 5-(carboxyamino)imidazole ribonucleotide synthase: purK (NZD89_09655).
5-Carboxyamino-1-(5-phospho-D-ribosyl)imidazole <=> 1-(5-Phospho-D-ribosyl)-5-amino-4-imidazolecarboxylate (R07405, EC 5.4.99.18). Catalysed by 5-(carboxyamino)imidazole ribonucleotide mutase: purE (NZD89_09650).
1-(5-Phospho-D-ribosyl)-5-amino-4-imidazolecarboxylate <=> 1-(5'-Phosphoribosyl)-5-amino-4-(N-succinocarboxamide)-imidazole. ATP + 1-(5-Phospho-D-ribosyl)-5-amino-4-imidazolecarboxylate + L-Aspartate <=> ADP + Orthophosphate + 1-(5'-Phosphoribosyl)-5-amino-4-(N-succinocarboxamide)-imidazole (R04591, EC 6.3.2.6). Catalysed by phosphoribosylaminoimidazole-succinocarboxamide synthase: NZD89_26090.
1-(5'-Phosphoribosyl)-5-amino-4-(N-succinocarboxamide)-imidazole <=> 1-(5'-Phosphoribosyl)-5-amino-4-imidazolecarboxamide. 1-(5'-Phosphoribosyl)-5-amino-4-(N-succinocarboxamide)-imidazole <=> Fumarate + 1-(5'-Phosphoribosyl)-5-amino-4-imidazolecarboxamide (R04559, EC 4.3.2.2). Catalysed by adenylosuccinate lyase: purB (NZD89_26095).
1-(5'-Phosphoribosyl)-5-amino-4-imidazolecarboxamide <=> 1-(5'-Phosphoribosyl)-5-formamido-4-imidazolecarboxamide. 10-Formyltetrahydrofolate + 1-(5'-Phosphoribosyl)-5-amino-4-imidazolecarboxamide <=> Tetrahydrofolate + 1-(5'-Phosphoribosyl)-5-formamido-4-imidazolecarboxamide (R04560, EC 2.1.2.3). Catalysed by phosphoribosylaminoimidazolecarboxamide formyltransferase / IMP cyclohydrolase: purH.
5'-Phosphoribosylglycinamide <=> 5'-Phosphoribosyl-N-formylglycinamide. Formate + ATP + 5'-Phosphoribosylglycinamide <=> ADP + Orthophosphate + 5'-Phosphoribosyl-N-formylglycinamide (R06974, EC 6.3.1.21). Catalysed by phosphoribosylglycinamide formyltransferase 2: purT (NZD89_11015).
N6-Acetyl-LL-2,6-diaminoheptanedioate <=> N-Acetyl-L-2-amino-6-oxopimelate. N6-Acetyl-LL-2,6-diaminoheptanedioate + 2-Oxoglutarate <=> N-Acetyl-L-2-amino-6-oxopimelate + L-Glutamate (R04467, EC 2.6.1.-). Catalysed by aminotransferase: NZD89_27480.
2-Octaprenyl-6-methoxy-1,4-benzoquinone <=> 2-Octaprenyl-3-methyl-6-methoxy-1,4-benzoquinone. 2-Octaprenyl-6-methoxy-1,4-benzoquinone + S-Adenosyl-L-methionine <=> 2-Octaprenyl-3-methyl-6-methoxy-1,4-benzoquinone + S-Adenosyl-L-homocysteine (R04990). Catalysed by demethylmenaquinone methyltransferase / 2-methoxy-6-polyprenyl-1,4-benzoquinol methylase: NZD89_14505.
Diplopterol <=> Squalene. Squalene + H2O <=> Diplopterol (R07323, EC 4.2.1.129). Catalysed by squalene-hopene/tetraprenyl-beta-curcumene cyclase: shc (NZD89_04670).
UDP-glucose <=> D-Glucose 1-phosphate. UTP + D-Glucose 1-phosphate <=> Diphosphate + UDP-glucose (R00289, EC 2.7.7.9). Catalysed by UTP--glucose-1-phosphate uridylyltransferase: galU (NZD89_06885), galU (NZD89_10000), galU (NZD89_15920).
D-Fructose <=> D-Fructose 6-phosphate. ATP + D-Fructose <=> ADP + D-Fructose 6-phosphate (R00760, EC 2.7.1.4). Catalysed by fructokinase: NZD89_24075.
Links UDP-glucose and UDP-6-sulfoquinovose. UDP-glucose + Sulfite <=> UDP-6-sulfoquinovose + H2O (R05775, EC 3.13.1.1). Catalysed by UDP-sulfoquinovose synthase: NZD89_19865.
Prephytoene diphosphate <=> all-trans-Phytoene + Diphosphate (R07270, EC 2.5.1.32). Catalysed by 15-cis-phytoene synthase: NZD89_04680.
Enzyme N6-(dihydrolipoyl)lysine + NAD+ <=> Enzyme N6-(lipoyl)lysine + NADH + H+ (R07618, EC 1.8.1.4). Catalysed by dihydrolipoyl dehydrogenase: lpdA.

## Other genes on the map
NZD89_14575: nitric oxide synthase oxygenase [K00491; EC 1.14.14.47]
ppdK (NZD89_07990): pyruvate, phosphate dikinase [K01006; EC 2.7.9.1]
plsX (NZD89_18840): phosphate acyltransferase PlsX [K03621; EC 2.3.1.274]

## Modules complete in this genome
Valine/isoleucine biosynthesis, pyruvate => valine / 2-oxobutanoate => isoleucine (M00019)
Cysteine biosynthesis, serine => cysteine (M00021)
C10-C20 isoprenoid biosynthesis, bacteria (M00364)
Threonine biosynthesis, aspartate => homoserine => threonine (M00018)
Leucine biosynthesis, 2-oxoisovalerate => 2-oxoisocaproate (M00432)
dTDP-L-Rha biosynthesis, Glc-1P => dTDP-L-Rha (M00793)

## Related pathways
Glycolysis / Gluconeogenesis; Citrate cycle (TCA cycle); Pentose phosphate pathway; Ascorbate and aldarate metabolism; Ubiquinone and other terpenoid-quinone biosynthesis; Arginine biosynthesis; Purine metabolism; Alanine, aspartate and glutamate metabolism; Glycine, serine and threonine metabolism; Monobactam biosynthesis; Cysteine and methionine metabolism; Valine, leucine and isoleucine degradation; Valine, leucine and isoleucine biosynthesis; Lysine biosynthesis; Carbapenem biosynthesis; Histidine metabolism; Tryptophan metabolism; Phenylalanine, tyrosine and tryptophan biosynthesis; Novobiocin biosynthesis; Phosphonate and phosphinate metabolism; Cyanoamino acid metabolism; Starch and sucrose metabolism; Streptomycin biosynthesis; Polyketide sugar unit biosynthesis; Acarbose and validamycin biosynthesis; Glycerophospholipid metabolism; alpha-Linolenic acid metabolism; Glyoxylate and dicarboxylate metabolism; Butanoate metabolism; Riboflavin metabolism; Pantothenate and CoA biosynthesis; Porphyrin metabolism; Terpenoid backbone biosynthesis; Carotenoid biosynthesis; Sesquiterpenoid and triterpenoid biosynthesis; Biosynthesis of various plant secondary metabolites
